Cardiolipin Biosynthesis CL(16:0/18:0/20:1(11Z)/20:4(8Z,11Z,14Z,17Z)) (SMP0098446, PW099469)

Organism: Drosophila melanogaster
Category: Metabolite Pathway / Metabolic

Summary
Cardiolipin (CL) is an important component of the inner mitochondrial membrane where it constitutes about 20% of the total lipid composition. It is essential for the optimal function of numerous enzymes that are involved in mitochondrial energy metabolism (Wikipedia). Cardiolipin biosynthesis occurs mainly in the mitochondria, but there also exists an alternative synthesis route for CDP-diacylglycerol that takes place in the endoplasmic reticulum. This second route may supplement this pathway. All membrane-localized enzymes are coloured dark green in the image. First, dihydroxyacetone phosphate (or glycerone phosphate) from glycolysis is used by the cytosolic enzyme glycerol-3-phosphate dehydrogenase [NAD(+)] to synthesize sn-glycerol 3-phosphate. Second, the mitochondrial outer membrane enzyme glycerol-3-phosphate acyltransferase esterifies an acyl-group to the sn-1 position of sn-glycerol 3-phosphate to form 1-acyl-sn-glycerol 3-phosphate (lysophosphatidic acid or LPA). Third, the enzyme 1-acyl-sn-glycerol-3-phosphate acyltransferase converts LPA into phosphatidic acid (PA or 1,2-diacyl-sn-glycerol 3-phosphate) by esterifying an acyl-group to the sn-2 position of the glycerol backbone. PA is then transferred to the inner mitochondrial membrane to continue cardiolipin synthesis. Fourth, magnesium-dependent phosphatidate cytidylyltransferase catalyzes the conversion of PA into CDP-diacylglycerol. Fifth, CDP-diacylglycerol--glycerol-3-phosphate 3-phosphatidyltransferase synthesizes phosphatidylglycerophosphate (PGP). Sixth, phosphatidylglycerophosphatase and protein-tyrosine phosphatase dephosphorylates PGP to form phosphatidylglycerol (PG). Last, cardiolipin synthase catalyzes the synthesis of cardiolipin by transferring a phosphatidyl group from a second CDP-diacylglycerol to PG. It requires a divalent metal cation cofactor.

Reactions
1. NADH + Dihydroxyacetone phosphate + Hydrogen Ion => NAD + Glycerol 3-phosphate; catalyst: Glycerol-3-phosphate dehydrogenase [NAD(+)], cytoplasmic (Gpdh)
2. Palmityl-CoA + Glycerol 3-phosphate => Coenzyme A + LPA(16:0/0:0); catalyst: BcDNA.GH07066 (mino)
3. Stearoyl-CoA + LPA(16:0/0:0) => Coenzyme A + PA(16:0/18:0); catalyst: 1-acyl-sn-glycerol-3-phosphate acyltransferase (Agpat1)
4. Transport: PA(16:0/18:0) [Mitochondrial Outer Membrane] => PA(16:0/18:0) [Mitochondrial Inner Membrane]
5. Cytidine triphosphate + PA(16:0/18:0) => CDP-DG(16:0/18:0) + Pyrophosphate; catalyst: Phosphatidate cytidylyltransferase (CdsA-RA); EC 2.7.7.41
6. CDP-DG(16:0/18:0) + Glycerol 3-phosphate => Cytidine monophosphate + PGP(16:0/18:0); catalyst: CDP-diacylglycerol--glycerol-3-phosphate 3-phosphatidyltransferase (PL D); EC 2.7.8.5
7. Water + PGP(16:0/18:0) => PG(16:0/18:0) + Phosphate; catalyst: Phosphatidylglycerophosphatase and protein-tyrosine phosphatase 1 (PTPMT1)
8. CDP-DG(20:1(11Z)/20:4(8Z,11Z,14Z,17Z)) + PG(16:0/18:0) => Cytidine monophosphate + CL(16:0/18:0/20:1(11Z)/20:4(8Z,11Z,14Z,17Z)); catalyst: Probable cardiolipin synthase (CMP-forming) (CLS)

Linked pathways
Glycolysis via Dihydroxyacetone phosphate

Proteins
Phosphatidate cytidylyltransferase (CdsA-RA, B6IDT4); BcDNA.GH07066 (mino, Q9Y137); 1-acyl-sn-glycerol-3-phosphate acyltransferase (Agpat1, Q9VYJ4); Glycerol-3-phosphate dehydrogenase [NAD(+)], cytoplasmic (Gpdh, Q9VML0); CDP-diacylglycerol--glycerol-3-phosphate 3-phosphatidyltransferase (PL D, Q9VE36); Phosphatidylglycerophosphatase and protein-tyrosine phosphatase 1 (PTPMT1, Q9VCI6); Probable cardiolipin synthase (CMP-forming) (CLS, Q9VBN4)

Metabolites
CDP-DG(16:0/18:0); CDP-DG(20:1(11Z)/20:4(8Z,11Z,14Z,17Z)); CL(16:0/18:0/20:1(11Z)/20:4(8Z,11Z,14Z,17Z)); Coenzyme A; Cytidine monophosphate; Cytidine triphosphate; Dihydroxyacetone phosphate; Glycerol 3-phosphate; Hydrogen Ion; LPA(16:0/0:0); NAD; NADH; PA(16:0/18:0); PG(16:0/18:0); PGP(16:0/18:0); Palmityl-CoA; Phosphate; Pyrophosphate; Stearoyl-CoA; Water

References
PMID 21676256, PMID 22409430, PMID 21985965, PMID 10731132, PMID 12537568, PMID 12537572